One subsystem of model (mjenior/Klebsiella_2021), a genome-scale metabolic model of Klebsiella pneumoniae subsp. pneumoniae MGH 78578: 21 reactions and 6 genes.
The model file names no subsystems; reactions are grouped by the subsystem or pathway that their identifiers have in BiGG, VMH, KEGG or MetaCyc, so a group may be only a fragment of its pathway.

reaction | equation | compartment | EC | gene rule | PMID
L-arginine transport via diffusion (extracellular to periplasm) | L-Arginine [extracellular space] -> L-Arginine [periplasm] | several | - | phoE [KPN_00282] or ompC [KPN_02636] or KPN_02430 or ompF [KPN_00956] or ompN [KPN_01445] | -
CO2 transport via diffusion (extracellular to periplasm) | CO2 [periplasm] -> CO2 [extracellular space] | several | - | phoE [KPN_00282] or ompC [KPN_02636] or KPN_02430 or ompF [KPN_00956] or ompN [KPN_01445] | -
L-cysteine transport via diffusion (extracellular to periplasm) | L-Cysteine [extracellular space] -> L-Cysteine [periplasm] | several | - | phoE [KPN_00282] or ompC [KPN_02636] or KPN_02430 or ompF [KPN_00956] or ompN [KPN_01445] | -
D-fructose transport via diffusion (extracellular to periplasm) | D-Fructose [extracellular space] -> D-Fructose [periplasm] | several | - | phoE [KPN_00282] or ompC [KPN_02636] or KPN_02430 or ompF [KPN_00956] or ompN [KPN_01445] | -
Glucose transport via diffusion (extracellular to periplasm) | D-Glucose [extracellular space] -> D-Glucose [periplasm] | several | - | phoE [KPN_00282] or ompC [KPN_02636] or KPN_02430 or ompF [KPN_00956] or ompN [KPN_01445] | -
Glycine transport via diffusion (extracellular to periplasm) | Glycine [extracellular space] -> Glycine [periplasm] | several | - | phoE [KPN_00282] or ompC [KPN_02636] or KPN_02430 or ompF [KPN_00956] or ompN [KPN_01445] | -
H2O transport via diffusion (extracellular to periplasm) | H2O [periplasm] -> H2O [extracellular space] | several | - | phoE [KPN_00282] or ompA [KPN_00986] or ompC [KPN_02636] or KPN_02430 or ompF [KPN_00956] or ompN [KPN_01445] | -
Proton transport via diffusion (extracellular to periplasm) | H+ [periplasm] -> H+ [extracellular space] | several | - | phoE [KPN_00282] or ompC [KPN_02636] or KPN_02430 or ompF [KPN_00956] or ompN [KPN_01445] | -
L-isoleucine transport via diffusion (extracellular to periplasm) | L-Isoleucine [extracellular space] -> L-Isoleucine [periplasm] | several | - | phoE [KPN_00282] or ompC [KPN_02636] or KPN_02430 or ompF [KPN_00956] or ompN [KPN_01445] | -
L-histidine transport via diffusion (extracellular to periplasm) | L-Histidine [extracellular space] -> L-Histidine [periplasm] | several | - | phoE [KPN_00282] or ompC [KPN_02636] or KPN_02430 or ompF [KPN_00956] or ompN [KPN_01445] | -
L-lysine transport via diffusion (extracellular to periplasm) | L-Lysine [extracellular space] -> L-Lysine [periplasm] | several | - | phoE [KPN_00282] or ompC [KPN_02636] or KPN_02430 or ompF [KPN_00956] or ompN [KPN_01445] | -
L-methionine transport via diffusion (extracellular to periplasm) | L-Methionine [extracellular space] -> L-Methionine [periplasm] | several | - | phoE [KPN_00282] or ompC [KPN_02636] or KPN_02430 or ompF [KPN_00956] or ompN [KPN_01445] | -
L-leucine transport via diffusion (extracellular to periplasm) | L-Leucine [extracellular space] -> L-Leucine [periplasm] | several | - | phoE [KPN_00282] or ompC [KPN_02636] or KPN_02430 or ompF [KPN_00956] or ompN [KPN_01445] | -
Oxygen transport via diffusion (extracellular to periplasm) | O2 [extracellular space] -> O2 [periplasm] | several | - | phoE [KPN_00282] or ompC [KPN_02636] or KPN_02430 or ompF [KPN_00956] or ompN [KPN_01445] | -
L-phenylalanine transport via diffusion (extracellular to periplasm) | L-Phenylalanine [extracellular space] -> L-Phenylalanine [periplasm] | several | - | phoE [KPN_00282] or ompC [KPN_02636] or KPN_02430 or ompF [KPN_00956] or ompN [KPN_01445] | -
Phosphate transport via diffusion (extracellular to periplasm) | Phosphate [extracellular space] -> Phosphate [periplasm] | several | - | phoE [KPN_00282] or ompC [KPN_02636] or KPN_02430 or ompF [KPN_00956] or ompN [KPN_01445] | -
L-tryptophan transport via diffusion (extracellular to periplasm) | L-Tryptophan [extracellular space] -> L-Tryptophan [periplasm] | several | - | phoE [KPN_00282] or ompC [KPN_02636] or KPN_02430 or ompF [KPN_00956] or ompN [KPN_01445] | -
L-tyrosine transport via diffusion (extracellular to periplasm) | L-Tyrosine [extracellular space] -> L-Tyrosine [periplasm] | several | - | phoE [KPN_00282] or ompC [KPN_02636] or KPN_02430 or ompF [KPN_00956] or ompN [KPN_01445] | -
Uracil transport via diffusion (extracellular to periplasm) | Uracil [extracellular space] <-> Uracil [periplasm] | several | - | phoE [KPN_00282] or ompC [KPN_02636] or KPN_02430 or ompF [KPN_00956] or ompN [KPN_01445] | -
L-valine transport via diffusion (extracellular to periplasm) | L-Valine [periplasm] -> L-Valine [extracellular space] | several | - | phoE [KPN_00282] or ompC [KPN_02636] or KPN_02430 or ompF [KPN_00956] or ompN [KPN_01445] | -
L-proline transport via diffusion (extracellular to periplasm) | L-Proline [extracellular space] -> L-Proline [periplasm] | several | - | phoE [KPN_00282] or ompC [KPN_02636] or KPN_02430 or ompF [KPN_00956] or ompN [KPN_01445] | -

Genes: phoE, ompC, KPN_02430, ompF, ompN, ompA

Subsystem: Transport, Outer Membrane Porin